NAD metabolism in Enterobacter cloacae subsp cloacae 08XA1
Subsystem of AGORA2 Enterobacter cloacae subsp cloacae 08XA1, a genome-scale metabolic model of Enterobacter cloacae subsp cloacae 08XA1, version 2.01. It holds 24 reactions and 27 genes.

- L-aspartate + H2O + O2 -> Hydrogen peroxide + Ammonium + Oxaloacetate in the cytosol. L-aspartate oxidase (EC 1.4.3.16), encoded by A965_RS0110815 or WP_017383552.1.
- L-aspartate + NAD+ -> 2 H+ + Iminoaspartate + NADH in the cytosol. L-aspartate oxidase (EC 1.4.3.16), encoded by WP_017382913.1.
- Dihydroxyacetone phosphate + Iminoaspartate -> 2 H2O + phosphate + quinolinate(2-) in the cytosol. quinolinate synthase (EC 4.1.99.-), encoded by 1203195.3.4494.peg.
- 2 H+ + 5-Phospho-alpha-D-ribose 1-diphosphate + quinolinate(2-) -> CO2 + Nicotinate D-ribonucleotide + Diphosphate in the cytosol. Nicotinate-Nucleotide Diphosphorylase (Carboxylating) (EC 2.4.2.19), encoded by 1203195.3.2540.peg.
- ATP + H+ + Nicotinate D-ribonucleotide -> Deamino-NAD+ + Diphosphate in the cytosol. Nicotinate-Nucleotide Adenylyltransferase (EC 2.7.7.1, 2.7.7.18), encoded by 1203195.3.335.peg.
- ATP + Deamino-NAD+ + Ammonium -> AMP + H+ + NAD+ + Diphosphate in the cytosol. NAD synthase (nh3) (EC 6.3.1.5, 6.3.5.1), encoded by 1203195.3.4038.peg.
- ATP + Deamino-NAD+ + L-glutamine + H2O -> AMP + L-glutamate + H+ + NAD+ + Diphosphate in the cytosol. NAD Synthase (Glutamine-Hydrolysing) (EC 6.3.5.1), encoded by WP_017383548.1.
- Deamino-NAD+ + H2O <-> AMP + 2 H+ + Nicotinate D-ribonucleotide in the cytosol. Deamino-NAD+ Nucleotidohydrolase (EC 3.6.1.9), encoded by WP_003862014.1.
- 5,6-Dimethylbenzimidazole + Nicotinate D-ribonucleotide -> N1-(5-Phospho-alpha-D-ribosyl)-5,6-dimethylbenzimidazole + H+ + Nicotinate in the cytosol. Nicotinate-nucleotide dimethylbenzimidazole phosphoribosyltransferase (EC 2.4.2.21), no gene assigned.
- H+ + Nicotinate + 5-Phospho-alpha-D-ribose 1-diphosphate -> Nicotinate D-ribonucleotide + Diphosphate in the cytosol. NAPRTase (EC 2.4.2.11), encoded by WP_015570954.1 or A965_RS0122105.
- H2O + Nicotinate D-ribonucleotide -> Nicotinate D-ribonucleoside + phosphate in the cytosol. Nicotinate D-Ribonucleotide Phosphohydrolase (EC 3.1.3.-, 3.1.3.5), encoded by A965_RS0108000.
- H+ + Nicotinate + alpha-D-Ribose 1-phosphate <-> Nicotinate D-ribonucleoside + phosphate in the cytosol. nucleotide phosphatase (EC 2.4.2.1), encoded by A965_RS0113700 or WP_003856538.1.
- L-aspartate + Fumarate -> H+ + Iminoaspartate + Succinate in the cytosol. L-aspartate oxidase (EC 1.4.3.16), no gene assigned.
- L-aspartate + O2 -> Hydrogen peroxide + H+ + Iminoaspartate in the cytosol. L-aspartate oxidase (EC 1.4.3.16), encoded by 1203195.3.2090.peg.
- L-aspartate + NADP+ -> 2 H+ + Iminoaspartate + NADPH in the cytosol. L-aspartate:nad[c]P+ oxidoreductase (deaminating) (EC 1.4.1.21), encoded by WP_017382913.1.
- H2O + NAD+ -> AMP + 2 H+ + NMN in the cytosol. NAD diphosphatase (EC 3.6.1.22, 3.6.1.9), encoded by WP_003862014.1.
- ATP + H+ + NMN -> NAD+ + Diphosphate in the cytosol. nicotinamide-nucleotide adenylyltransferase (EC 2.7.7.1, 2.7.7.18), encoded by A965_RS0113675 or A965_RS0101725.
- ADP + H+ + NMN -> ATP + N-Ribosylnicotinamide in the cytosol. NMN phosphatase (EC 3.1.3.2), encoded by A965_RS0113675 or A965_RS0113540.
- phosphate + N-Ribosylnicotinamide <-> H+ + Nicotinamide + alpha-D-Ribose 1-phosphate in the cytosol. Purine-Nucleoside Phosphorylase (EC 2.4.2.-, 2.4.2.1), encoded by A965_RS0113700 or WP_003856538.1.
- H2O + Nicotinamide -> Nicotinate + Ammonium in the cytosol. nicotinamidase (EC 3.5.1.19), encoded by WP_017382881.1 or A965_RS0121030 or WP_003858068.1.
- ATP + NAD+ -> ADP + H+ + NADP+ in the cytosol. NAD Kinase (EC 2.7.1.23), encoded by A965_RS0106330.
- dTTP + NAD+ -> dTDP + H+ + NADP+ in the cytosol. NAD kinase (dTTP) (EC 2.7.1.23), encoded by A965_RS0106330.
- H2O + NADP+ -> NAD+ + phosphate in the cytosol. NADP phosphatase (EC 3.1.3.-, 3.1.3.1, 3.1.3.2), encoded by WP_017384420.1.
- NAD+ + NADPH <-> NADH + NADP+ in the cytosol. NAD(P) transhydrogenase (B-specific) (EC 1.6.1.1), encoded by A965_RS0107070 or A965_RS0120115 or (A965_RS0120110 or WP_017384574.1).

Genes: A965_RS0110815, WP_017383552.1, WP_017382913.1, 1203195.3.2090.peg, WP_003862014.1, A965_RS0106330, WP_017384420.1, 1203195.3.4038.peg, WP_017383548.1, WP_015570954.1, A965_RS0122105, A965_RS0113675, A965_RS0101725, A965_RS0113540, WP_017382881.1, A965_RS0121030, WP_003858068.1, 1203195.3.335.peg, 1203195.3.2540.peg, A965_RS0113700, WP_003856538.1, A965_RS0108000, 1203195.3.4494.peg, A965_RS0107070, A965_RS0120115, A965_RS0120110, WP_017384574.1